AGORA2 Staphylococcus aureus subsp aureus ATCC BAA 39: Purine synthesis
Organism: Staphylococcus aureus subsp aureus ATCC BAA 39
11 reactions and 11 genes.

1. adenylsuccinate lyase, EC 4.3.2.2
   N6-(1,2-Dicarboxyethyl)-AMP <=> AMP + Fumarate  (cytosol)
   Genes: HMPREF0783_RS03885

2. adenylosuccinate lyase, EC 4.3.2.2
   (S)-2-[5-Amino-1-(5-phospho-D-ribosyl)imidazole-4-carboxamido]succinate <=> 5-Amino-1-(5-Phospho-D-ribosyl)imidazole-4-carboxamide + Fumarate  (cytosol)
   Genes: HMPREF0783_RS03885

3. Phosphoribosylaminoimidazolecarboxamide Formyltransferase, EC 2.1.2.3
   10-Formyltetrahydrofolate + 5-Amino-1-(5-Phospho-D-ribosyl)imidazole-4-carboxamide <=> 5-Formamido-1-(5-phospho-D-ribosyl)imidazole-4-carboxamide + 5,6,7,8-Tetrahydrofolate  (cytosol)
   Genes: 862516.3.2258_12.peg

4. IMP Cyclohydrolase, EC 2.1.2.3, 3.5.4.10
   H2O + IMP <=> 5-Formamido-1-(5-phospho-D-ribosyl)imidazole-4-carboxamide  (cytosol)
   Genes: 862516.3.2258_12.peg

5. Glutamine Phosphoribosyldiphosphate Amidotransferase, EC 2.4.2.14
   L-glutamine + H2O + 5-Phospho-alpha-D-ribose 1-diphosphate => L-glutamate + Diphosphate + 5-Phospho-beta-D-ribosylamine  (cytosol)
   Genes: 862516.3.2261.peg

6. phosphoribosylglycinamide synthetase, EC 6.3.4.13
   ATP + Glycine + 5-Phospho-beta-D-ribosylamine => ADP + N1-(5-Phospho-D-ribosyl)glycinamide + H+ + phosphate  (cytosol)
   Genes: 862516.3.2257.peg

7. phosphoribosylglycinamide formyltransferase, irreversible, EC 2.1.2.2
   10-Formyltetrahydrofolate + N1-(5-Phospho-D-ribosyl)glycinamide => N2-Formyl-N1-(5-phospho-D-ribosyl)glycinamide + H+ + 5,6,7,8-Tetrahydrofolate  (cytosol)
   Genes: 862516.3.2259_3.peg

8. Phosphoribosylformylglycinamidine Synthase, EC 6.3.5.3
   ATP + N2-Formyl-N1-(5-phospho-D-ribosyl)glycinamide + L-glutamine + H2O => ADP + 2-(Formamido)-N1-(5-phospho-D-ribosyl)acetamidine + L-glutamate + H+ + phosphate  (cytosol)
   Genes: 862516.3.2262_5.peg or 862516.3.2263_6.peg or 862516.3.2264_7.peg

9. phosphoribosylaminoimidazole synthase, EC 6.3.3.1
   ATP + 2-(Formamido)-N1-(5-phospho-D-ribosyl)acetamidine => ADP + 5-amino-1-(5-phospho-D-ribosyl)imidazole + 2 H+ + phosphate  (cytosol)
   Genes: 862516.3.2260_8.peg

10. Phosphoribosylaminoimidazole carboxylase, EC 4.1.1.21
   5-amino-1-(5-phospho-D-ribosyl)imidazole + ATP + Bicarbonate => 5-amino-1-(5-phospho-D-ribosyl)imidazole-4-carboxylate + ADP + H+ + phosphate  (cytosol)
   Genes: 862516.3.2266_9.peg

11. phosphoribosylaminoimidazolesuccinocarboxamide synthase, EC 6.3.2.6
   5-amino-1-(5-phospho-D-ribosyl)imidazole-4-carboxylate + L-aspartate + ATP => (S)-2-[5-Amino-1-(5-phospho-D-ribosyl)imidazole-4-carboxamido]succinate + ADP + H+ + phosphate  (cytosol)
   Genes: 862516.3.2265_10.peg

Genes: HMPREF0783_RS03885, 862516.3.2258_12.peg, 862516.3.2266_9.peg, 862516.3.2259_3.peg, 862516.3.2261.peg, 862516.3.2257.peg, 862516.3.2260_8.peg, 862516.3.2265_10.peg, 862516.3.2262_5.peg, 862516.3.2263_6.peg, 862516.3.2264_7.peg